AGORA2 Erysipelotrichaceae nov ERR1022332: Arginine and proline metabolism
Organism: Erysipelotrichaceae nov ERR1022332
10 reactions and 12 genes.

- 5-Deoxyadenosine + H2O -> 5-deoxyribose + Adenine in the cytosol. 5-deoxyadenosine nuclosidase, no gene assigned.
- N(2)-acetyl-L-ornithine + 2-Oxoglutarate <-> 2-acetamido-5-oxopentanoate + L-glutamate in the cytosol. acetylornithine transaminase (EC 2.6.1.11), encoded by ERR1022332.contigs.RAST.CDS.858. MetaNetX MNXR30610.
- ATP + L-glutamate -> ADP + L-Glutamate 5-phosphate in the cytosol. glutamate 5-kinase (EC 2.7.2.11), encoded by ERR1022332.contigs.RAST.CDS.200. MetaNetX MNXR32778.
- L-Glutamate 5-phosphate + H+ + NADPH <-> L-Glutamate 5-semialdehyde + NADP+ + phosphate in the cytosol. Glutamate-5-semialdehyde dehydrogenase, reversible (EC 1.2.1.41), encoded by ERR1022332.contigs.RAST.CDS.201. MetaNetX MNXR2454.
- N(2)-acetyl-L-ornithine + L-glutamate <-> N-acetyl-L-glutamate(2-) + Ornithine in the cytosol. ornithine transacetylase (EC 2.3.1.35), encoded by ERR1022332.contigs.RAST.CDS.2070. MetaNetX MNXR32051.
- N-acetyl-L-glutamate(2-) + ATP -> N-acetyl-L-gamma-glutamyl phosphate(3-) + ADP in the cytosol. acetylglutamate kinase (EC 2.7.2.8), encoded by ERR1022332.contigs.RAST.CDS.2069. MetaNetX MNXR382.
- 2-Oxoglutarate + erythro-4-hydroxy-L-glutamate(1-) -> 4-hydroxy-2-oxoglutarate(2-) + L-glutamate in the cytosol. L-Erythro-4-Hydroxyglutamate:2-Oxoglutarate Aminotransferase (EC 2.6.1.1), encoded by ERR1022332.contigs.RAST.CDS.1766 or ERR1022332.contigs.RAST.CDS.2019 or ERR1022332.contigs.RAST.CDS.227 or ERR1022332.contigs.RAST.CDS.192 or ERR1022332.contigs.RAST.CDS.1060. MetaNetX MNXR33771.
- 5-Methylthioadenosine + H2O -> 5-Methylthio-D-ribose + Adenine in the cytosol. methylthioadenosine nucleosidase (EC 3.2.2.16), encoded by ERR1022332.contigs.RAST.CDS.2208 and ERR1022332.contigs.RAST.CDS.2208. MetaNetX MNXR3638.
- NADP+ + L-proline <-> 1-Pyrroline-5-carboxylate + 2 H+ + NADPH in the cytosol. L-ProlineNADP+ 5-oxidoreductase (EC 1.5.1.2), encoded by ERR1022332.contigs.RAST.CDS.1782. MetaNetX MNXR7299.
- NAD+ + L-proline -> 1-Pyrroline-5-carboxylate + 2 H+ + NADH in the cytosol. L-ProlineNAD+ 5-Oxidoreductase (EC 1.5.1.2, 1.5.99.8), encoded by ERR1022332.contigs.RAST.CDS.1782. Rhea 14108; KEGG R01248; MetaNetX MNXR102303.

Genes: ERR1022332.contigs.RAST.CDS.2069, ERR1022332.contigs.RAST.CDS.858, ERR1022332.contigs.RAST.CDS.1766, ERR1022332.contigs.RAST.CDS.2019, ERR1022332.contigs.RAST.CDS.227, ERR1022332.contigs.RAST.CDS.192, ERR1022332.contigs.RAST.CDS.1060, ERR1022332.contigs.RAST.CDS.201, ERR1022332.contigs.RAST.CDS.200, ERR1022332.contigs.RAST.CDS.2208, ERR1022332.contigs.RAST.CDS.2070, ERR1022332.contigs.RAST.CDS.1782